Phosphatidylcholine Biosynthesis PC(18:1(11Z)/20:4(5Z,8Z,11Z,14Z)) (SMP0086906, PW087925)

Organism: Rattus norvegicus
Category: Metabolic

Description:
Phosphatidylcholines (PC) are a class of phospholipids that incorporate a phosphocholine headgroup into a diacylglycerol backbone. They are the most abundant phospholipid in eukaryotic cell membranes and has both structural and signalling roles. In eukaryotes, there exist two phosphatidylcholine biosynthesis pathways: the Kennedy pathway and the methylation pathway. The Kennedy pathway begins with the direct phosphorylation of free choline into phosphocholine followed by conversion into CDP-choline and subsequently phosphatidylcholine. It is the major synthesis route in animals. The methylation pathway involves the 3 successive methylations of phosphatidylethanolamine to form phosphatidylcholine. The first reaction of the Kennedy pathway involves the cytosol-localized enzyme choline/ethanolamine kinase catalyzing the conversion of choline into phosphocholine. Second, choline-phosphate cytidylyltransferase, localized to the endoplasmic reticulum membrane, catalyzes the conversion of phosphocholine to CDP-choline. Last, choline/ethanolaminephosphotransferase catalyzes phosphatidylcholine biosynthesis from CDP-choline. It requires either magnesium or manganese ions as cofactors. A parallel Kennedy pathway forms phosphatidylethanolamine from ethanolamine - the only difference being a different enzyme, ethanolamine-phosphate cytidylyltransferase, catalyzing the second step. Phosphatidylethanolamine is also synthesized from phosphatidylserine in the mitochondrial membrane by phosphatidylserine decarboxylase. Phosphatidylethanolamine funnels into the methylation pathway in which phosphatidylethanolamine N-methyltransferase (PEMT) then catalyzes three sequential N-methylation steps to convert phosphatidylethanolamine to phosphatidylcholine. PEMT uses S-adenosyl-L-methionine as a methyl donor.

Steps:
1. PS(18:1(11Z)/20:4(5Z,8Z,11Z,14Z)) => Carbon dioxide + PE(18:1(11Z)/20:4(5Z,8Z,11Z,14Z)); catalysed by Phosphatidylserine decarboxylase proenzyme, mitochondrial (Pisd)
2. Transport: PE(18:1(11Z)/20:4(5Z,8Z,11Z,14Z)) [Endoplasmic Reticulum Membrane] => PE(18:1(11Z)/20:4(5Z,8Z,11Z,14Z)) [Mitochondrial membrane]
3. Transport: PE(18:1(11Z)/20:4(5Z,8Z,11Z,14Z)) [Mitochondrial Inner Membrane] => PE(18:1(11Z)/20:4(5Z,8Z,11Z,14Z)) [Mitochondrial membrane]
4. PE(18:1(11Z)/20:4(5Z,8Z,11Z,14Z)) + S-Adenosylmethionine => S-Adenosylhomocysteine + PE-NMe(18:1(11Z)/20:4(5Z,8Z,11Z,14Z)); catalysed by Phosphatidylethanolamine N-methyltransferase (Pemt)
5. PE-NMe(18:1(11Z)/20:4(5Z,8Z,11Z,14Z)) + S-Adenosylmethionine => PE-NMe2(18:1(11Z)/20:4(5Z,8Z,11Z,14Z)) + S-Adenosylhomocysteine; catalysed by Phosphatidylethanolamine N-methyltransferase (Pemt); EC 2.1.1.71
6. PE-NMe2(18:1(11Z)/20:4(5Z,8Z,11Z,14Z)) + S-Adenosylmethionine => S-Adenosylhomocysteine + PC(18:1(11Z)/20:4(5Z,8Z,11Z,14Z)); catalysed by Phosphatidylethanolamine N-methyltransferase (Pemt); EC 2.1.1.71
7. Transport: PC(18:1(11Z)/20:4(5Z,8Z,11Z,14Z)) [Endoplasmic Reticulum Membrane] => PC(18:1(11Z)/20:4(5Z,8Z,11Z,14Z)) [Mitochondrial membrane]
8. Ethanolamine + Adenosine triphosphate => Adenosine diphosphate + Hydrogen Ion + O-Phosphoethanolamine; catalysed by Choline/ethanolamine kinase (Chka); EC 2.7.1.82
9. Cytidine triphosphate + O-Phosphoethanolamine => CDP-Ethanolamine + Pyrophosphate; catalysed by Ethanolamine-phosphate cytidylyltransferase (Pcyt2); EC 2.7.7.14
10. CDP-Ethanolamine + DG(18:1(11Z)/20:4(5Z,8Z,11Z,14Z)/0:0) => Cytidine monophosphate + PE(18:1(11Z)/20:4(5Z,8Z,11Z,14Z)); catalysed by Cholinephosphotransferase 1 (Chpt1)
11. Choline + Adenosine triphosphate => Adenosine diphosphate + Phosphorylcholine; catalysed by Choline/ethanolamine kinase (Chka)
12. Cytidine triphosphate + Phosphorylcholine => CDP-Choline + Pyrophosphate; catalysed by Choline-phosphate cytidylyltransferase (Pcyt1a); EC 2.7.7.15
13. CDP-Choline + DG(18:1(11Z)/20:4(5Z,8Z,11Z,14Z)/0:0) => Cytidine monophosphate + Hydrogen Ion + PC(18:1(11Z)/20:4(5Z,8Z,11Z,14Z)); catalysed by Cholinephosphotransferase 1 (Chpt1)

Proteins:
Phosphatidylethanolamine N-methyltransferase (Pemt, Q08388); Phosphatidylserine decarboxylase proenzyme, mitochondrial (Pisd, D3ZAW2); Choline-phosphate cytidylyltransferase A (Pcyt1a, P19836); Ethanolamine-phosphate cytidylyltransferase (Pcyt2, O88637); Choline kinase alpha (Chka, Q01134); Cholinephosphotransferase 1 (Chpt1, Q66H21)

Metabolites:
Adenosine diphosphate; Adenosine triphosphate; CDP-Choline; CDP-Ethanolamine; Carbon dioxide; Choline; Cytidine monophosphate; Cytidine triphosphate; DG(18:1(11Z)/20:4(5Z,8Z,11Z,14Z)/0:0); Ethanolamine; Hydrogen Ion; O-Phosphoethanolamine; PC(18:1(11Z)/20:4(5Z,8Z,11Z,14Z)); PE(18:1(11Z)/20:4(5Z,8Z,11Z,14Z)); PE-NMe(18:1(11Z)/20:4(5Z,8Z,11Z,14Z)); PE-NMe2(18:1(11Z)/20:4(5Z,8Z,11Z,14Z)); PS(18:1(11Z)/20:4(5Z,8Z,11Z,14Z)); Phosphorylcholine; Pyrophosphate; S-Adenosylhomocysteine; S-Adenosylmethionine